# Metabolic pathways - Bradyrhizobium brasilense 5G1B (part 6 of 10)
KEGG pathway baut01100
Organism: Bradyrhizobium brasilense 5G1B (Prokaryotes > Bacteria > Alphaproteobacteria > Bradyrhizobium)
The steps and any description are KEGG's general ones. This genome's genes are matched to them by orthology.

Isoleucine biosynthesis, pyruvate => 2-oxobutanoate (module M00535, partly present):
3) 2-Methylmaleate <=> D-erythro-3-Methylmalate. 2-Methylmaleate + H2O <=> D-erythro-3-Methylmalate (R03898, EC 4.2.1.35). Catalysed by 3-isopropylmalate/(R)-2-methylmalate dehydratase large subunit: leuC; 3-isopropylmalate/(R)-2-methylmalate dehydratase small subunit: leuD.
4) D-erythro-3-Methylmalate <=> 2-Oxobutanoate. 2-Oxobutanoate + CO2 + NADH + H+ <=> D-erythro-3-Methylmalate + NAD+ (R00994, EC 1.1.1.85). Catalysed by 3-isopropylmalate dehydrogenase: leuB, QA635_29495.

Guanine ribonucleotide degradation, GMP => Urate (module M00959, partly present):
1) GMP <=> Guanosine. GMP + H2O <=> Guanosine + Orthophosphate (R01227, EC 3.1.3.5). Catalysed by 5'-nucleotidase: QA635_30730; 5'/3'-nucleotidase: surE.
2) Guanosine <=> Guanine. Guanosine + Orthophosphate <=> Guanine + alpha-D-Ribose 1-phosphate (R02147, EC 2.4.2.1). Catalysed by purine-nucleoside/S-methyl-5'-thioadenosine phosphorylase / adenosine deaminase: pgeF.
3) Guanine <=> Xanthine. Reaction R01676. No gene is listed for this step.
4) Xanthine <=> Urate. Reaction R02103 (QA635_11950, QA635_30710, QA635_11945, QA635_30715, QA635_35560, QA635_11940, paoA), as in step 7 of module M00958.

Thiamine salvage pathway, HMP/HET => TMP (module M00899, partly present):
1) 5-(2-Hydroxyethyl)-4-methylthiazole <=> 4-Methyl-5-(2-phosphooxyethyl)thiazole. Reaction R04448. No gene is listed for this step.
2) New starting compound: 4-Amino-5-hydroxymethyl-2-methylpyrimidine <=> 4-Amino-2-methyl-5-(phosphooxymethyl)pyrimidine. ATP + 4-Amino-5-hydroxymethyl-2-methylpyrimidine <=> ADP + 4-Amino-2-methyl-5-(phosphooxymethyl)pyrimidine (R03471, EC 2.7.1.49). Catalysed by hydroxymethylpyrimidine/phosphomethylpyrimidine kinase: thiD.
3) 4-Amino-2-methyl-5-(phosphooxymethyl)pyrimidine <=> 4-Amino-5-hydroxymethyl-2-methylpyrimidine diphosphate. Reaction R04509 (thiD), as in step 7 of module M00895.
4) 4-Amino-5-hydroxymethyl-2-methylpyrimidine diphosphate + 4-Methyl-5-(2-phosphooxyethyl)thiazole <=> Thiamin monophosphate. 4-Amino-5-hydroxymethyl-2-methylpyrimidine diphosphate + 4-Methyl-5-(2-phosphooxyethyl)thiazole <=> Diphosphate + Thiamin monophosphate (R03223, EC 2.5.1.3). Catalysed by thiamine-phosphate pyrophosphorylase: QA635_13125, QA635_37400.

Dimethylsulfoniopropionate (DMSP) degradation, demethylation pathway, DMSP => methanethiol (module M00990, partly present):
1) S,S-Dimethyl-beta-propiothetin <=> 3-(Methylthio)propanoate. Reaction R10333. No gene is listed for this step.
2) 3-(Methylthio)propanoate <=> 3-(Methylthio)propanoyl-CoA. ATP + 3-(Methylthio)propanoate + CoA <=> AMP + Diphosphate + 3-(Methylthio)propanoyl-CoA (R10820, EC 6.2.1.44). Catalysed by 3-(methylthio)propionyl---CoA ligase: QA635_22045, QA635_30850.
3) 3-(Methylthio)propanoyl-CoA <=> 3-(Methylthio)acryloyl-CoA. 3-(Methylthio)propanoyl-CoA + Acceptor <=> 3-(Methylthio)acryloyl-CoA + Reduced acceptor (R11130, EC 1.3.99.41). Catalysed by 3-(methylsulfanyl)propanoyl-CoA dehydrogenase: QA635_30645, QA635_38575.
4) 3-(Methylthio)acryloyl-CoA <=> Methanethiol + Acetaldehyde. 3-(Methylthio)acryloyl-CoA + 2 H2O <=> Acetaldehyde + Methanethiol + CoA + CO2 (R10936, EC 4.2.1.155). Catalysed by (methylthio)acryloyl-CoA hydratase: QA635_39400.

UDP-MurNAc biosynthesis, anhMurNAc => UDP-MurNAc (module M00996, partly present):
1) 1,6-Anhydro-N-acetyl-beta-muramate <=> N-Acetylmuramic acid 6-phosphate. ATP + 1,6-Anhydro-N-acetyl-beta-muramate + H2O <=> ADP + N-Acetylmuramic acid 6-phosphate (R12755, EC 2.7.1.170). Catalysed by anhydro-N-acetylmuramic acid kinase: QA635_23435.
2) N-Acetylmuramic acid 6-phosphate <=> N-Acetylmuramate. Reaction R11785. No gene is listed for this step.
3) N-Acetylmuramate <=> N-Acetylmuramic acid alpha-1-phosphate. N-Acetylmuramate + ATP <=> N-Acetylmuramic acid alpha-1-phosphate + ADP (R11024, EC 2.7.1.221). Catalysed by N-acetylmuramate 1-kinase: tsaE (QA635_00380).
4) N-Acetylmuramic acid alpha-1-phosphate <=> UDP-N-acetylmuramate. N-Acetylmuramic acid alpha-1-phosphate + UTP <=> UDP-N-acetylmuramate + Diphosphate (R11025, EC 2.7.7.99). Catalysed by N-acetyl-alpha-D-muramate 1-phosphate uridylyltransferase: QA635_00390.

Phenylalanine biosynthesis, chorismate => phenylpyruvate => phenylalanine (module M00024, partly present):
1) Chorismate <=> Prephenate. Reaction R01715. No gene is listed for this step.
2) Prephenate <=> Phenylpyruvate. Prephenate <=> Phenylpyruvate + H2O + CO2 (R01373, EC 4.2.1.51, 4.2.1.91). Catalysed by cyclohexadienyl dehydratase: QA635_22290; prephenate dehydratase: QA635_38320.
3) Phenylpyruvate <=> L-Phenylalanine. L-Phenylalanine + 2-Oxoglutarate <=> Phenylpyruvate + L-Glutamate (R00694, EC 2.6.1.1, 2.6.1.57, 2.6.1.9). Catalysed by aspartate aminotransferase: QA635_04365, QA635_05775, QA635_06965; histidinol-phosphate aminotransferase: hisC; aromatic-amino-acid transaminase: QA635_34110.

C10-C20 isoprenoid biosynthesis, bacteria (module M00364, partly present):
1) Dimethylallyl diphosphate + Isopentenyl diphosphate <=> Geranyl diphosphate. Dimethylallyl diphosphate + Isopentenyl diphosphate <=> Diphosphate + Geranyl diphosphate (R01658, EC 2.5.1.1). Catalysed by farnesyl diphosphate synthase: QA635_34145, QA635_40920.
2) Geranyl diphosphate + Isopentenyl diphosphate <=> trans,trans-Farnesyl diphosphate. Geranyl diphosphate + Isopentenyl diphosphate <=> Diphosphate + trans,trans-Farnesyl diphosphate (R02003, EC 2.5.1.10). Catalysed by farnesyl diphosphate synthase: QA635_34145, QA635_40920.
3) trans,trans-Farnesyl diphosphate + Isopentenyl diphosphate <=> Geranylgeranyl diphosphate. Reaction R02061. No gene is listed for this step.

Tyrosine biosynthesis, chorismate => arogenate => tyrosine (module M00040, partly present):
1) Chorismate <=> Prephenate. Reaction R01715. No gene is listed for this step.
2) Prephenate <=> L-Arogenate. Oxaloacetate + L-Arogenate <=> L-Aspartate + Prephenate (R01731, EC 2.6.1.57). Catalysed by aromatic-amino-acid transaminase: QA635_34110.
3) L-Arogenate <=> L-Tyrosine. L-Arogenate + NAD+ <=> L-Tyrosine + CO2 + NADH + H+ (R00732, EC 1.3.1.43). Catalysed by cyclohexadieny/prephenate dehydrogenase: QA635_05955.

Polyamine biosynthesis, arginine => agmatine => putrescine => spermidine (module M00133, partly present):
1) L-Arginine <=> Agmatine. Reaction R00566. No gene is listed for this step.
2) Agmatine <=> Putrescine. Agmatine + H2O <=> Putrescine + Urea (R01157, EC 3.5.3.11). Catalysed by agmatinase: QA635_22415.
3) New starting compound: S-Adenosyl-L-methionine <=> S-Adenosylmethioninamine. Reaction R00178. No gene is listed for this step.
4) S-Adenosylmethioninamine + Putrescine <=> Spermidine. S-Adenosylmethioninamine + Putrescine <=> 5'-Methylthioadenosine + Spermidine (R01920, EC 2.5.1.16). Catalysed by spermidine synthase: QA635_12485.

GABA biosynthesis, eukaryotes, putrescine => GABA (module M00135, partly present):
1) Putrescine <=> N-Acetylputrescine. Reaction R01156. No gene is listed for this step.
2) N-Acetylputrescine <=> N4-Acetylaminobutanal. N-Acetylputrescine + H2O + Oxygen <=> N4-Acetylaminobutanal + Ammonia + Hydrogen peroxide (R04025, EC 1.4.3.4). Catalysed by monoamine oxidase: QA635_01620, QA635_31075.
3) N4-Acetylaminobutanal <=> 4-Acetamidobutanoate. N4-Acetylaminobutanal + NAD+ + H2O <=> 4-Acetamidobutanoate + NADH + H+ (R05050, EC 1.2.1.3). Catalysed by aldehyde dehydrogenase (NAD+): QA635_07720, QA635_29355, QA635_29425, QA635_31410, QA635_36595.
4) 4-Acetamidobutanoate <=> 4-Aminobutanoate. Reaction R01987. No gene is listed for this step.

Pectin degradation (module M00081, partly present):
1) Pectin <=> Pectate. Pectin + n H2O <=> n Methanol + Pectate (R02362, EC 3.1.1.11). Catalysed by pectinesterase: QA635_32435.
2) Pectate <=> Digalacturonate. Pectate + H2O <=> Digalacturonate + Pectate (R02360, EC 3.2.1.15). Catalysed by polygalacturonase: QA635_32440.
3) Digalacturonate <=> D-Galacturonate. Reaction R07413. No gene is listed for this step.

Glycogen degradation, glycogen => glucose-6P (module M00855, partly present):
1) Starch <=> D-Glucose 1-phosphate. Starch + Orthophosphate <=> Amylose + D-Glucose 1-phosphate (R02111, EC 2.4.1.1). Catalysed by glycogen phosphorylase: QA635_04610; 4-alpha-glucanotransferase: malQ (QA635_12655).
2) D-Glucose 1-phosphate <=> D-Glucose 6-phosphate (R08639, EC 5.4.2.2). Catalysed by phosphoglucomutase: pgm; phosphomannomutase / phosphoglucomutase: QA635_03515.

Further reactions:
* (25R)-3alpha,7alpha,12alpha-Trihydroxy-5beta-cholestan-26-oyl-CoA <=> (25S)-3alpha,7alpha,12alpha-Trihydroxy-5beta-cholestan-26-oyl-CoA (R08734, EC 5.1.99.4). Catalysed by alpha-methylacyl-CoA racemase: QA635_02715.
* (25R)-3alpha,7alpha-Dihydroxy-5beta-cholestanoyl-CoA <=> (25S)-3alpha,7alpha-Dihydroxy-5beta-cholestanoyl-CoA (R08739, EC 5.1.99.4). Catalysed by alpha-methylacyl-CoA racemase: QA635_02715.
* 4-Hydroxybutyryl-CoA <=> Crotonoyl-CoA. 4-Hydroxybutyryl-CoA <=> Crotonoyl-CoA + H2O (R10782, EC 4.2.1.120). Catalysed by 4-hydroxybutyryl-CoA dehydratase / vinylacetyl-CoA-Delta-isomerase: QA635_11525.
* Catechol <=> 2-Hydroxymuconate semialdehyde. Catechol + Oxygen <=> 2-Hydroxymuconate semialdehyde (R00816, EC 1.13.11.2). Catalysed by catechol 2,3-dioxygenase: QA635_03425.
* 2-Hydroxymuconate <=> gamma-Oxalocrotonate (R03966, EC 5.3.2.6). Catalysed by 4-oxalocrotonate tautomerase: QA635_16350, QA635_19465, QA635_20720, QA635_35810.
* 4-Methylcatechol <=> 2-Hydroxy-5-methyl-cis,cis-muconic semialdehyde. 4-Methylcatechol + Oxygen <=> 2-Hydroxy-5-methyl-cis,cis-muconic semialdehyde (R05295, EC 1.13.11.2). Catalysed by catechol 2,3-dioxygenase: QA635_03425.
* 2-Hydroxy-5-methyl-cis,cis-muconate <=> 2-Oxo-5-methyl-cis-muconate (R05389, EC 5.3.2.6). Catalysed by 4-oxalocrotonate tautomerase: QA635_16350, QA635_19465, QA635_20720, QA635_35810.
* 3-Oxo-OPC8-CoA <=> OPC6-CoA. OPC6-CoA + Acetyl-CoA <=> CoA + 3-Oxo-OPC8-CoA (R07891, EC 2.3.1.16). Catalysed by acetyl-CoA acyltransferase: QA635_07070, QA635_11030, QA635_33560, QA635_39265, QA635_39595.
* 3-Oxo-OPC6-CoA <=> OPC4-CoA. OPC4-CoA + Acetyl-CoA <=> CoA + 3-Oxo-OPC6-CoA (R07895, EC 2.3.1.16). Catalysed by acetyl-CoA acyltransferase: QA635_07070, QA635_11030, QA635_33560, QA635_39265, QA635_39595.
* 3-Oxo-OPC4-CoA <=> (+)-7-Isojasmonic acid CoA. (+)-7-Isojasmonic acid CoA + Acetyl-CoA <=> CoA + 3-Oxo-OPC4-CoA (R07899, EC 2.3.1.16). Catalysed by acetyl-CoA acyltransferase: QA635_07070, QA635_11030, QA635_33560, QA635_39265, QA635_39595.
* 2-Oxoglutarate + Acetyl-CoA <=> (R)-2-Hydroxybutane-1,2,4-tricarboxylate. Acetyl-CoA + H2O + 2-Oxoglutarate <=> (R)-2-Hydroxybutane-1,2,4-tricarboxylate + CoA (R00271, EC 2.3.3.14). Catalysed by homocitrate synthase NifV: nifV (QA635_34595).
* 2-Oxoglutarate <=> L-Glutamate. L-Glutamate + NADP+ + H2O <=> 2-Oxoglutarate + Ammonia + NADPH + H+ (R00248, EC 1.4.1.13). Catalysed by glutamate synthase (NADPH) large chain: gltB (QA635_36980); glutamate synthase (NADPH) small chain: QA635_36985.
* 5-Methylthio-D-ribose <=> S-Methyl-5-thio-D-ribose 1-phosphate. ATP + 5-Methylthio-D-ribose <=> ADP + S-Methyl-5-thio-D-ribose 1-phosphate (R04143, EC 2.7.1.100). Catalysed by 5-methylthioribose kinase: mtnK (QA635_21030).
* 5'-Methylthioadenosine <=> S-Methyl-5-thio-D-ribose 1-phosphate. 5'-Methylthioadenosine + Orthophosphate <=> Adenine + S-Methyl-5-thio-D-ribose 1-phosphate (R01402, EC 2.4.2.28). Catalysed by 5'-methylthioadenosine phosphorylase: QA635_15415; purine-nucleoside/S-methyl-5'-thioadenosine phosphorylase / adenosine deaminase: pgeF.
* S-Methyl-5-thio-D-ribose 1-phosphate <=> S-Methyl-5-thio-D-ribulose 1-phosphate (R04420, EC 5.3.1.23). Catalysed by methylthioribose-1-phosphate isomerase: mtnA (QA635_15420).
* 4-Methylthio-2-oxobutanoic acid <=> L-Methionine. 4-Methylthio-2-oxobutanoic acid + L-Glutamate <=> L-Methionine + 2-Oxoglutarate (R07396, EC 2.6.1.57). Catalysed by aromatic-amino-acid transaminase: QA635_34110.
* Geranylgeranyl diphosphate <=> Prephytoene diphosphate. 2 Geranylgeranyl diphosphate <=> Diphosphate + Prephytoene diphosphate (R02065, EC 2.5.1.32). Catalysed by 15-cis-phytoene synthase: QA635_22875.
* Prephytoene diphosphate <=> 15-cis-Phytoene. Prephytoene diphosphate <=> Diphosphate + 15-cis-Phytoene (R04218, EC 2.5.1.32). Catalysed by 15-cis-phytoene synthase: QA635_22875.
* (5S,6S)-6-Amino-5-hydroxycyclohexa-1,3-diene-1-carboxylate <=> (1R,6S)-6-Amino-5-oxocyclohex-2-ene-1-carboxylate (R09707, EC 5.3.3.17). Catalysed by trans-2,3-dihydro-3-hydroxyanthranilate isomerase: QA635_17205.
* 5-Methylphenazine-1-carboxylate <=> Pyocyanine. 5-Methylphenazine-1-carboxylate + NADH + Oxygen <=> Pyocyanine + NAD+ + CO2 + H2O (R11346, EC 1.14.13.218). Catalysed by 5-methylphenazine-1-carboxylate 1-monooxygenase: QA635_10550, QA635_27250.
* Dolichyl phosphate D-mannose + [Protein]-L-serine <=> (Man)1 (Ser/Thr)1. Dolichyl phosphate D-mannose + [Protein]-L-serine <=> Dolichyl phosphate + G13027 (R07620, EC 2.4.1.109). Catalysed by dolichyl-phosphate-mannose-protein mannosyltransferase: QA635_10170.
* 5-Oxopentanoate <=> Glutarate. 5-Oxopentanoate + NAD+ + H2O <=> Glutarate + NADH + H+ (R02401, EC 1.2.1.20). Catalysed by succinate-semialdehyde dehydrogenase / glutarate-semialdehyde dehydrogenase: QA635_00120.
* Glutaryl-CoA <=> Crotonoyl-CoA. Glutaryl-CoA + Electron-transferring flavoprotein <=> Crotonoyl-CoA + Reduced electron-transferring flavoprotein + CO2 (R02488, EC 1.3.8.6). Catalysed by glutaryl-CoA dehydrogenase: QA635_30865.
* D-Lysine <=> 6-Amino-2-oxohexanoate (R13034). Catalysed by D-lysine oxidase: QA635_23555.
* L-2-Aminoadipate <=> 2-Oxoadipate. L-2-Aminoadipate + 2-Oxoglutarate <=> 2-Oxoadipate + L-Glutamate (R01939, EC 2.6.1.39). Catalysed by 2-aminoadipate transaminase: QA635_30885.
* D-Ribulose 1-phosphate <=> Glycerone phosphate. D-Ribulose 1-phosphate <=> Glycerone phosphate + Glycolaldehyde (R12696, EC 4.1.2.17). Catalysed by L-fuculose-phosphate aldolase: QA635_12230.
* Demethylmenaquinol <=> Menaquinol. Demethylmenaquinol + S-Adenosyl-L-methionine <=> Menaquinol + S-Adenosyl-L-homocysteine (R09736, EC 2.1.1.163). Catalysed by demethylmenaquinone methyltransferase / 2-methoxy-6-polyprenyl-1,4-benzoquinol methylase: ubiE.
* Xylitol <=> D-Xylulose. Xylitol + NAD+ <=> D-Xylulose + NADH + H+ (R01896, EC 1.1.1.14). Catalysed by L-iditol 2-dehydrogenase: QA635_15285.
* trans-Cinnamate <=> cis-3-(3-Carboxyethenyl)-3,5-cyclohexadiene-1,2-diol. trans-Cinnamate + Oxygen + NADH + H+ <=> cis-3-(3-Carboxyethenyl)-3,5-cyclohexadiene-1,2-diol + NAD+ (R06783, EC 1.14.12.19). Catalysed by 3-phenylpropionate/trans-cinnamate dioxygenase ferredoxin reductase component: QA635_29305.
* trans-3-Hydroxycinnamate <=> trans-2,3-Dihydroxycinnamate. trans-3-Hydroxycinnamate + Oxygen + NADH + H+ <=> trans-2,3-Dihydroxycinnamate + H2O + NAD+ (R06787, EC 1.14.13.127). Catalysed by 3-(3-hydroxy-phenyl)propionate hydroxylase: QA635_02675, QA635_10070.
* Coproporphyrin III <=> Fe-coproporphyrin III. Fe-coproporphyrin III + 2 H+ <=> Coproporphyrin III + Fe2+ (R11329, EC 4.99.1.9). Catalysed by protoporphyrin/coproporphyrin ferrochelatase: hemH.
* L-Galactose <=> L-Galactono-1,4-lactone. L-Galactose + NAD+ <=> L-Galactono-1,4-lactone + NADH + H+ (R07675, EC 1.1.1.122). Catalysed by D-threo-aldose 1-dehydrogenase: QA635_09585.
* Benzoate <=> (1R,6S)-1,6-Dihydroxycyclohexa-2,4-diene-1-carboxylate. Benzoate + NADH + H+ + Oxygen <=> (1R,6S)-1,6-Dihydroxycyclohexa-2,4-diene-1-carboxylate + NAD+ (R05621, EC 1.14.12.10). Catalysed by benzoate/toluate 1,2-dioxygenase subunit alpha: QA635_12140; benzoate/toluate 1,2-dioxygenase subunit beta: QA635_12135.
* Toluate <=> cis-1,2-Dihydroxy-4-methylcyclohexa-3,5-diene-1-carboxylate. Toluate + Oxygen + NADH + H+ <=> cis-1,2-Dihydroxy-4-methylcyclohexa-3,5-diene-1-carboxylate + NAD+ (R05290, EC 1.14.12.-). Catalysed by benzoate/toluate 1,2-dioxygenase subunit alpha: QA635_12140; benzoate/toluate 1,2-dioxygenase subunit beta: QA635_12135.
* o-Toluate <=> 1,2-Dihydroxy-6-methylcyclohexa-3,5-dienecarboxylate. o-Toluate + Oxygen + NADH + H+ <=> 1,2-Dihydroxy-6-methylcyclohexa-3,5-dienecarboxylate + NAD+ (R05428, EC 1.14.12.-). Catalysed by benzoate/toluate 1,2-dioxygenase subunit alpha: QA635_12140; benzoate/toluate 1,2-dioxygenase subunit beta: QA635_12135.
* m-Methylbenzoate <=> 1,6-Dihydroxy-5-methylcyclohexa-2,4-dienecarboxylate. m-Methylbenzoate + NADH + Oxygen + H+ <=> 1,6-Dihydroxy-5-methylcyclohexa-2,4-dienecarboxylate + NAD+ (R05665, EC 1.14.12.-). Catalysed by benzoate/toluate 1,2-dioxygenase subunit alpha: QA635_12140; benzoate/toluate 1,2-dioxygenase subunit beta: QA635_12135.
* Glycine <=> 5-Aminolevulinate. Succinyl-CoA + Glycine <=> 5-Aminolevulinate + CoA + CO2 (R00830, EC 2.3.1.37). Catalysed by 5-aminolevulinate synthase: hemA (QA635_05085).
* Sirohydrochlorin <=> Siroheme. Siroheme + 2 H+ <=> Fe2+ + Sirohydrochlorin (R02864, EC 4.99.1.4). Catalysed by uroporphyrin-III C-methyltransferase / precorrin-2 dehydrogenase / sirohydrochlorin ferrochelatase: cysG.
* N-Acetyl-L-citrulline <=> L-Citrulline. N-Acetyl-L-citrulline + H2O <=> Acetate + L-Citrulline (R09107, EC 3.5.1.16). Catalysed by acetylornithine deacetylase: QA635_02630, argE, QA635_24140.
* Anthraniloyl-CoA <=> 2-Methylquinolin-4-ol. Anthraniloyl-CoA + 2 Malonyl-CoA <=> 2-Methylquinolin-4-ol + 3 CO2 + 3 CoA (R12049, EC 2.3.1.-). Catalysed by acyl carrier protein: QA635_24425.
* Indoleglycerol phosphate <=> Indole. Indoleglycerol phosphate <=> Indole + D-Glyceraldehyde 3-phosphate (R02340, EC 4.2.1.20). Catalysed by tryptophan synthase alpha chain: trpA; tryptophan synthase beta chain: trpB.
* Nitrogen <=> Ammonia. 16 ATP + Nitrogen + 8 Reduced ferredoxin + 8 H+ + 16 H2O <=> 16 Orthophosphate + 16 ADP + 8 Oxidized ferredoxin + 2 Ammonia + Hydrogen (R05185, EC 1.18.6.1). Catalysed by nitrogenase molybdenum-iron protein alpha chain: nifD (QA635_34745); nitrogenase iron protein NifH: nifH (QA635_34605); nitrogenase molybdenum-iron protein beta chain: nifK (QA635_34740).
* Acetate <=> Acetyl phosphate. ATP + Acetate <=> ADP + Acetyl phosphate (R00315, EC 2.7.2.1). Catalysed by acetate kinase: QA635_21900.
* Acetate <=> Acetyl-CoA. ATP + Acetate + CoA <=> AMP + Diphosphate + Acetyl-CoA (R00235, EC 6.2.1.1). Catalysed by acetyl-CoA synthetase: acs (QA635_01445), QA635_25230, QA635_34040, QA635_35620.
* L-Gulonate <=> L-Gulono-1,4-lactone. L-Gulono-1,4-lactone + H2O <=> L-Gulonate (R02933, EC 3.1.1.17). Catalysed by gluconolactonase: QA635_09630, QA635_10215, QA635_10645, QA635_28745, QA635_29350, QA635_29435.
* 2-Amino-3-carboxymuconate semialdehyde <=> 2-Aminomuconate semialdehyde. 2-Amino-3-carboxymuconate semialdehyde <=> 2-Aminomuconate semialdehyde + CO2 (R04323, EC 4.1.1.45). Catalysed by aminocarboxymuconate-semialdehyde decarboxylase: QA635_15330.
* 5,10-Methylenetetrahydrofolate <=> 5-Methyltetrahydrofolate. 5-Methyltetrahydrofolate + NAD+ <=> 5,10-Methylenetetrahydrofolate + NADH + H+ (R07168, EC 1.5.1.54). Catalysed by methylenetetrahydrofolate reductase (NADH): metF (QA635_38330).
* Phosphoenolpyruvate <=> 3-Phosphonopyruvate (R00661, EC 5.4.2.9). Catalysed by phosphoenolpyruvate phosphomutase: aepX (QA635_32650).
* Thiamin monophosphate <=> Thiamine. Thiamin monophosphate + H2O <=> Thiamine + Orthophosphate (R02135, EC 3.1.3.1). Catalysed by alkaline phosphatase: QA635_01770.
* 2-trans,6-trans-Farnesal <=> Farnesoic acid. 2-trans,6-trans-Farnesal + NAD+ + H2O <=> Farnesoic acid + NADH + H+ (R08146, EC 1.2.1.3). Catalysed by aldehyde dehydrogenase (NAD+): QA635_07720, QA635_29355, QA635_29425, QA635_31410, QA635_36595.
* Naphthalene <=> cis-1,2-Dihydronaphthalene-1,2-diol. Naphthalene + Oxygen + NADH + H+ <=> cis-1,2-Dihydronaphthalene-1,2-diol + NAD+ (R02968, EC 1.14.12.12). Catalysed by naphthalene 1,2-dioxygenase ferredoxin component: QA635_12130.
* (S)-Allantoin <=> Allantoate. (S)-Allantoin + H2O <=> Allantoate (R02425, EC 3.5.2.5). Catalysed by allantoinase: puuE (QA635_30090).
* Nicotinate <=> 6-Hydroxynicotinate. Nicotinate + H2O + 2 Ferricytochrome <=> 6-Hydroxynicotinate + 2 Ferrocytochrome + 2 H+ (R09473, EC 1.17.2.1). Catalysed by nicotinate dehydrogenase subunit A: QA635_03040, QA635_29745; nicotinate dehydrogenase subunit B: QA635_03045, QA635_29750.
* Maleic acid <=> Fumarate (R01087, EC 5.2.1.1). Catalysed by maleate isomerase: QA635_19650.
* L-Threonine <=> 2-Oxobutanoate. L-Threonine <=> 2-Oxobutanoate + Ammonia (R00996, EC 4.3.1.19). Catalysed by threonine dehydratase: ilvA (QA635_12170), QA635_13860, QA635_15965, QA635_41425.
* 7,8-Dihydroneopterin 3'-triphosphate <=> 6-Pyruvoyltetrahydropterin. 7,8-Dihydroneopterin 3'-triphosphate <=> 6-Pyruvoyltetrahydropterin + Triphosphate (R04286, EC 4.2.3.12). Catalysed by 6-pyruvoyltetrahydropterin/6-carboxytetrahydropterin synthase: QA635_10455.
* Ammonia <=> L-Glutamine. ATP + L-Glutamate + Ammonia <=> ADP + Orthophosphate + L-Glutamine (R00253, EC 6.3.1.2). Catalysed by glutamine synthetase: QA635_04825, QA635_14430, glnA (QA635_20725), QA635_24070, QA635_31800, QA635_33755.
* Very-long-chain acyl-CoA <=> Very-long-chain alpha-carboxyacyl-CoA. ATP + Very-long-chain acyl-CoA + HCO3- <=> ADP + Orthophosphate + Very-long-chain alpha-carboxyacyl-CoA (R13256, EC 6.4.1.-). Catalysed by acetyl-CoA/propionyl-CoA/long-chain acyl-CoA carboxylase, biotin carboxylase, biotin carboxyl carrier protein: QA635_32140.
* (2R)-3-Sulfolactate <=> 3-Sulfopyruvate. (2R)-3-Sulfolactate + NAD+ <=> 3-Sulfopyruvate + NADH + H+ (R07136, EC 1.1.1.37). Catalysed by malate dehydrogenase: mdh.
* 3-Oxopropanoate <=> Acetyl-CoA. 3-Oxopropanoate + CoA + NAD+ <=> Acetyl-CoA + CO2 + NADH + H+ (R00705, EC 1.2.1.18, 1.2.1.27). Catalysed by malonate-semialdehyde dehydrogenase (acetylating) / methylmalonate-semialdehyde dehydrogenase: QA635_14235, QA635_25250.
* 3-Oxopropanoate <=> Acetyl-CoA. 3-Oxopropanoate + CoA + NADP+ <=> Acetyl-CoA + CO2 + NADPH + H+ (R00706, EC 1.2.1.18). Catalysed by malonate-semialdehyde dehydrogenase (acetylating) / methylmalonate-semialdehyde dehydrogenase: QA635_14235, QA635_25250.
* Nitrate <=> Nitrite. 2 Ferrocytochrome + Nitrate <=> 2 Ferricytochrome + Nitrite + H2O (R03071, EC 1.9.6.1). Catalysed by nitrate reductase (cytochrome): napA.
* 2-Hydroxy-5-carboxymethylmuconate semialdehyde <=> 5-Carboxymethyl-2-hydroxymuconate. 2-Hydroxy-5-carboxymethylmuconate semialdehyde + NAD+ + H2O <=> 5-Carboxymethyl-2-hydroxymuconate + NADH + H+ (R04418, EC 1.2.1.60). Catalysed by 5-carboxymethyl-2-hydroxymuconic-semialdehyde dehydrogenase: hpaE (QA635_28660).
* 5-Carboxymethyl-2-hydroxymuconate <=> 5-Carboxy-2-oxohept-3-enedioate (R04379, EC 5.3.3.10). Catalysed by 5-carboxymethyl-2-hydroxymuconate isomerase: QA635_28655.
* 2-Hydroxycyclohexane-1-carbonyl-CoA <=> 2-Oxocyclohexane-1-carbonyl-CoA. 2-Hydroxycyclohexane-1-carbonyl-CoA + NAD+ <=> 2-Oxocyclohexane-1-carbonyl-CoA + NADH + H+ (R05582, EC 1.1.1.-). Catalysed by 2-hydroxycyclohexanecarboxyl-CoA dehydrogenase: QA635_31280.
* L-Serine <=> Pyruvate. L-Serine <=> Pyruvate + Ammonia (R00220, EC 4.3.1.19). Catalysed by threonine dehydratase: ilvA, QA635_13860, QA635_15965, QA635_41425.
* 3-Aminopropanal <=> beta-Alanine. 3-Aminopropanal + NAD+ + H2O <=> beta-Alanine + NADH + H+ (R00904, EC 1.2.1.3). Catalysed by aldehyde dehydrogenase (NAD+): QA635_07720, QA635_29355, QA635_29425, QA635_31410, QA635_36595.
* 8-Amino-7-(carboxyamino)nonanoate <=> Dethiobiotin. 8-Amino-7-(carboxyamino)nonanoate + ATP <=> Dethiobiotin + ADP + Orthophosphate (R12934, EC 6.3.3.3). Catalysed by dethiobiotin synthetase: QA635_34050, bioD.
* D-Glucose 1-phosphate <=> CDP-glucose. CTP + D-Glucose 1-phosphate <=> Diphosphate + CDP-glucose (R00956, EC 2.7.7.33). Catalysed by glucose-1-phosphate cytidylyltransferase: QA635_09370.
* L-Histidine <=> Hercynine. L-Histidine + 3 S-Adenosyl-L-methionine + H+ <=> Hercynine + 3 S-Adenosyl-L-homocysteine (R01169, EC 2.1.1.44). Catalysed by L-histidine Nalpha-methyltransferase: egtD (QA635_16925).
* 1D-myo-Inositol 3-phosphate <=> myo-Inositol. 1D-myo-Inositol 3-phosphate + H2O <=> myo-Inositol + Orthophosphate (R01187, EC 3.1.3.25). Catalysed by myo-inositol-1(or 4)-monophosphatase: QA635_36075, QA635_37410.
* gamma-Glutamyl-gamma-aminobutyraldehyde <=> 4-(L-gamma-Glutamylamino)butanoate. gamma-Glutamyl-gamma-aminobutyraldehyde + NAD+ + H2O <=> 4-(L-gamma-Glutamylamino)butanoate + NADH + H+ (R07417, EC 1.2.1.99). Catalysed by 4-(gamma-glutamylamino)butanal dehydrogenase: QA635_26700.
* gamma-Glutamyl-gamma-aminobutyraldehyde <=> 4-(L-gamma-Glutamylamino)butanoate. gamma-Glutamyl-gamma-aminobutyraldehyde + NADP+ + H2O <=> 4-(L-gamma-Glutamylamino)butanoate + NADPH + H+ (R07418, EC 1.2.1.99). Catalysed by 4-(gamma-glutamylamino)butanal dehydrogenase: QA635_26700.
* D-Galactose <=> alpha-D-Galactose (R10619, EC 5.1.3.3). Catalysed by aldose 1-epimerase: QA635_09980.
* 1-Acyl-sn-glycerol 3-phosphate <=> Phosphatidate. Phosphatidate + CoA <=> 1-Acyl-sn-glycerol 3-phosphate + Acyl-CoA (R02241, EC 2.3.1.51). Catalysed by 1-acyl-sn-glycerol-3-phosphate acyltransferase: QA635_05885.
* 1,2-Diacyl-sn-glycerol <=> Triacylglycerol. Triacylglycerol + CoA <=> 1,2-Diacyl-sn-glycerol + Acyl-CoA (R02251, EC 2.3.1.20). Catalysed by wax synthase / diacylglycerol O-acyltransferase: QA635_29120.
* 2,5-Dioxopentanoate <=> 2-Oxoglutarate. 2,5-Dioxopentanoate + NADP+ + H2O <=> 2-Oxoglutarate + NADPH + H+ (R00264, EC 1.2.1.3). Catalysed by aldehyde dehydrogenase (NAD+): QA635_07720, QA635_29355, QA635_29425, QA635_31410, QA635_36595.
* L-Lysine <=> N6-Hydroxy-L-lysine. L-Lysine + Oxygen + NADPH + H+ <=> N6-Hydroxy-L-lysine + NADP+ + H2O (R00448, EC 1.14.13.59). Catalysed by lysine N6-hydroxylase: QA635_32100.
* L-Aspartate 4-semialdehyde <=> L-Aspartate. L-Aspartate 4-semialdehyde + NAD+ + H2O <=> L-Aspartate + NADH + H+ (R09805, EC 1.2.1.-). Catalysed by aspartate-semialdehyde dehydrogenase: QA635_33720.
* D-glycero-alpha-D-manno-Heptose 1,7-bisphosphate <=> D-glycero-alpha-D-manno-Heptose 1-phosphate. D-glycero-alpha-D-manno-Heptose 1,7-bisphosphate + H2O <=> D-glycero-alpha-D-manno-Heptose 1-phosphate + Orthophosphate (R09771, EC 3.1.3.83). Catalysed by D-glycero-D-manno-heptose 1,7-bisphosphate phosphatase: QA635_15640.
* Prephenate <=> 3-(4-Hydroxyphenyl)pyruvate. Prephenate + NAD+ <=> 3-(4-Hydroxyphenyl)pyruvate + CO2 + NADH + H+ (R01728, EC 1.3.1.12). Catalysed by cyclohexadieny/prephenate dehydrogenase: QA635_05955.
* (S)-1-Pyrroline-5-carboxylate + Malonyl-CoA <=> (2S,5S)-trans-Carboxymethylproline. Malonyl-CoA + (S)-1-Pyrroline-5-carboxylate + H2O <=> CoA + (2S,5S)-trans-Carboxymethylproline + CO2 (R10485, EC 2.3.1.226). Catalysed by carboxymethylproline synthase: QA635_32915, QA635_32930.
* Phthalate <=> cis-4,5-Dihydroxycyclohexa-1(6),2-diene-1,2-dicarboxylate. Phthalate + Oxygen + NADH + H+ <=> cis-4,5-Dihydroxycyclohexa-1(6),2-diene-1,2-dicarboxylate + NAD+ (R03630, EC 1.14.12.7). Catalysed by phthalate 4,5-dioxygenase: QA635_08390, QA635_40945.
* L-Arogenate <=> L-Phenylalanine. L-Arogenate <=> L-Phenylalanine + H2O + CO2 (R00691, EC 4.2.1.51, 4.2.1.91). Catalysed by cyclohexadienyl dehydratase: QA635_22290; prephenate dehydratase: QA635_38320.
* Methanol <=> Formaldehyde. Methanol + 2 Ferricytochrome cL <=> Formaldehyde + 2 Ferrocytochrome cL + 2 H+ (R01146, EC 1.1.2.10). Catalysed by lanthanide-dependent methanol dehydrogenase: QA635_14755.
* GDP-4-dehydro-6-deoxy-D-mannose <=> GDP-L-fucose. GDP-L-fucose + NADP+ <=> GDP-4-dehydro-6-deoxy-D-mannose + NADPH + H+ (R05692, EC 1.1.1.271). Catalysed by GDP-L-fucose synthase: QA635_15695, QA635_34925.
* UDP-N-acetyl-alpha-D-glucosamine <=> UDP-N-acetyl-D-mannosamine (R00420, EC 5.1.3.14). Catalysed by UDP-N-acetylglucosamine 2-epimerase (non-hydrolysing): wecB (QA635_09405).
* Hexadecanoic acid <=> Palmitoyl-CoA. ATP + Hexadecanoic acid + CoA <=> AMP + Palmitoyl-CoA + Diphosphate (R01280, EC 6.2.1.3). Catalysed by long-chain-fatty-acid---CoA ligase: QA635_03155, QA635_03205, QA635_05700, QA635_07685, QA635_11010, QA635_15675, QA635_25105, QA635_25390, QA635_25745, QA635_26300, QA635_28755, QA635_31245, QA635_31310, QA635_33095, QA635_37660, pimA (QA635_39270), QA635_39795.
* Ubiquinone + NADH + H+ => Ubiquinol + NAD+. Ubiquinone + NADH + H+ + 4 H+ <=> Ubiquinol + NAD+ + 4 H+ (R11945, EC 7.1.1.2). Catalysed by NADH-quinone oxidoreductase subunit E: nuoE (QA635_20950); NADH-quinone oxidoreductase subunit F: nuoF (QA635_20960); NADH-quinone oxidoreductase subunit G: nuoG (QA635_20970); NADH-quinone oxidoreductase subunit H: nuoH (QA635_20975); NADH-quinone oxidoreductase subunit I: nuoI (QA635_20980); NADH-quinone oxidoreductase subunit J: QA635_20985; NADH-quinone oxidoreductase subunit K: nuoK (QA635_20990); NADH-quinone oxidoreductase subunit L: nuoL (QA635_20995); NADH-quinone oxidoreductase subunit M: QA635_21000; NADH-quinone oxidoreductase subunit N: nuoN (QA635_21005).
* D-Ribose 5-phosphate <=> 5-Phospho-alpha-D-ribose 1-diphosphate. ATP + D-Ribose 5-phosphate <=> AMP + 5-Phospho-alpha-D-ribose 1-diphosphate (R01049, EC 2.7.6.1). Catalysed by ribose-phosphate pyrophosphokinase: QA635_08075, QA635_35780.
* Thiosulfate <=> Sulfate. Thiosulfate + 5 H2O + 8 Ferricytochrome c <=> 2 Sulfate + 8 Ferrocytochrome c + 10 H+ (R10151). Catalysed by L-cysteine S-thiosulfotransferase: soxA (QA635_03365), soxA (QA635_29675); L-cysteine S-thiosulfotransferase: soxX (QA635_03380), soxX (QA635_29660); S-sulfosulfanyl-L-cysteine sulfohydrolase: soxB (QA635_03355); sulfane dehydrogenase subunit SoxC: soxC (QA635_25570); sulfur-oxidizing protein SoxY: soxY (QA635_03375), QA635_14675, QA635_29665; sulfur-oxidizing protein SoxZ: soxZ (QA635_03370), soxZ (QA635_29670); S-disulfanyl-L-cysteine oxidoreductase SoxD: QA635_25565.
* Salicylate <=> 2,5-Dihydroxybenzoate. Salicylate + NADH + Oxygen + H+ <=> 2,5-Dihydroxybenzoate + NAD+ + H2O (R07709, EC 1.14.13.172). Catalysed by naphthalene 1,2-dioxygenase ferredoxin component: QA635_12130.
* Salicylate <=> 2,5-Dihydroxybenzoate. Salicylate + NADPH + Oxygen + H+ <=> 2,5-Dihydroxybenzoate + NADP+ + H2O (R07710, EC 1.14.13.172). Catalysed by naphthalene 1,2-dioxygenase ferredoxin component: QA635_12130.
* Hydrogen sulfide <=> Sulfur. Hydrogen sulfide + 2 Ferricytochrome c <=> Sulfur + 2 Ferrocytochrome c + 2 H+ (R09499, EC 1.8.2.3). Catalysed by sulfide dehydrogenase [flavocytochrome c] flavoprotein chain: QA635_29655.
